Cardiolipin Biosynthesis CL(14:0/16:0/i-20:0/21:0) (SMP0200079)

Organism: Homo sapiens
Category: Metabolite Pathway / Metabolic

Summary:
Cardiolipin (CL) is an important component of the inner mitochondrial membrane where it constitutes about 20% of the total lipid composition. It is essential for the optimal function of numerous enzymes that are involved in mitochondrial energy metabolism (Wikipedia). Cardiolipin biosynthesis occurs mainly in the mitochondria, but there also exists an alternative synthesis route for CDP-diacylglycerol that takes place in the endoplasmic reticulum. This second route may supplement this pathway. All membrane-localized enzymes are coloured dark green in the image. First, dihydroxyacetone phosphate (or glycerone phosphate) from glycolysis is used by the cytosolic enzyme glycerol-3-phosphate dehydrogenase [NAD(+)] to synthesize sn-glycerol 3-phosphate. Second, the mitochondrial outer membrane enzyme glycerol-3-phosphate acyltransferase esterifies an acyl-group to the sn-1 position of sn-glycerol 3-phosphate to form 1-acyl-sn-glycerol 3-phosphate (lysophosphatidic acid or LPA). Third, the enzyme 1-acyl-sn-glycerol-3-phosphate acyltransferase converts LPA into phosphatidic acid (PA or 1,2-diacyl-sn-glycerol 3-phosphate) by esterifying an acyl-group to the sn-2 position of the glycerol backbone. PA is then transferred to the inner mitochondrial membrane to continue cardiolipin synthesis. Fourth, magnesium-dependent phosphatidate cytidylyltransferase catalyzes the conversion of PA into CDP-diacylglycerol. Fifth, CDP-diacylglycerol--glycerol-3-phosphate 3-phosphatidyltransferase synthesizes phosphatidylglycerophosphate (PGP). Sixth, phosphatidylglycerophosphatase and protein-tyrosine phosphatase dephosphorylates PGP to form phosphatidylglycerol (PG). Last, cardiolipin synthase catalyzes the synthesis of cardiolipin by transferring a phosphatidyl group from a second CDP-diacylglycerol to PG. It requires a divalent metal cation cofactor.

References:
PMID 16678169, PMID 21173190, PMID 22409430, PMID 18238778, PMID 16460752, PMID 24549054, PMID 7772607, PMID 14702039, PMID 17974005